Glyoxylate and dicarboxylate metabolism in Helicobacter pylori GAM83Bi
Subsystem of AGORA2 Helicobacter pylori GAM83Bi, a genome-scale metabolic model of Helicobacter pylori GAM83Bi, version 2.01. It holds 3 reactions and 2 genes.
Reactions are grouped by the subsystem they have in other AGORA2 strains.

- glycolate + O2 → glyoxylate + Hydrogen peroxide in the cytoplasm. Glycolate oxidase (EC 1.1.3.15), encoded by HMPREF1427_RS07865. Rhea 25314; KEGG R00475; MetaNetX MNXR100338.
- glyoxylate + H2O + NAD+ → 2 H+ + NADH + oxalate(2-) in the cytoplasm. Glyoxylate Oxidase, encoded by WP_001964969.1. MetaNetX MNXR100304.
- O2 + (S)-2-Hydroxy acid ⇌ 2-Oxocarboxylate + Hydrogen peroxide in the cytoplasm. (S)-2-Hydroxy-acid:oxygen 2-oxidoreductase, encoded by HMPREF1427_RS07865.